SRR9222208.asm1 (Gibbons-Lab/2021_microbiome_course_data): Folate Metabolism
Organism: an organism or community that the file does not name
12 reactions and 13 genes.
The model file names no subsystems; reactions are grouped by the subsystem or pathway that their identifiers have in BiGG, VMH, KEGG or MetaCyc, so a group may be only a fragment of its pathway.

1. Folate reductase (FOLR2), EC 1.5.1.3
   Folate + Nicotinamide adenine dinucleotide phosphate - reduced + H+ -> 7,8-Dihydrofolate + Nicotinamide adenine dinucleotide phosphate  (cytosol)
   Genes: k141_1081_1 or k141_376_10

2. Glycolaldehyde dehydrogenase (GCALDD), EC 1.2.1.21
   Glycolaldehyde + H2O + Nicotinamide adenine dinucleotide -> Glycolate + 2 H+ + Nicotinamide adenine dinucleotide - reduced  (cytosol)
   Genes: k141_1139_63 or k141_1366_2 or k141_795_19

3. 5 formethyltetrahydrofolate cyclo ligase (FTHFCL), EC 6.3.3.2
   5-Formyltetrahydrofolate + ATP -> ADP + 5,10-Methenyltetrahydrofolate + Phosphate  (cytosol)
   Genes: k141_1319_88

4. Methenyltetrahydrofolate cyclohydrolase (MTHFC), EC 1.5.1.15, 3.5.4.9
   H2O + 5,10-Methenyltetrahydrofolate <-> 10-Formyltetrahydrofolate + H+  (cytosol)
   Genes: k141_1140_43 or k141_979_51

5. Methenyltetrahydrofolate cyclohydrolase (MTHFC_1), EC 1.5.1.15, 3.5.4.9
   H2O + 5,10-Methenyltetrahydrofolate -> 10-Formyltetrahydrofolate + H+  (cytosol)
   Genes: k141_1140_43

6. Methylenetetrahydrofolate dehydrogenase (NADP) (MTHFD), EC 1.5.1.5
   5,10-Methylenetetrahydrofolate + Nicotinamide adenine dinucleotide phosphate <-> 5,10-Methenyltetrahydrofolate + Nicotinamide adenine dinucleotide phosphate - reduced  (cytosol)
   Genes: k141_1140_43 or k141_979_51

7. Tetrahydrofolate aminomethyltransferase (THFAT), EC 2.1.2.10
   H2O + 5,10-Methenyltetrahydrofolate -> 5-Formyltetrahydrofolate + H+  (cytosol)
   Genes: k141_372_38

8. 5-Formyltetrahydrofolate (GLUFT), EC 2.1.2.5
   5-Formyltetrahydrofolate + L-Glutamate -> N-Formyl-L-glutamate + 5,6,7,8-Tetrahydrofolate  (cytosol)

9. Formate-tetrahydrofolate ligase (FTHFLi), EC 6.3.4.3
   ATP + Formate + 5,6,7,8-Tetrahydrofolate -> 10-Formyltetrahydrofolate + ADP + Phosphate  (cytosol)
   Genes: k141_1140_43 or k141_979_51

10. Glycine Cleavage System (GLYCL), EC 1.4.4.2, 1.8.1.4, 2.1.2.10
   Glycine + Nicotinamide adenine dinucleotide + 5,6,7,8-Tetrahydrofolate -> CO2 + 5,10-Methylenetetrahydrofolate + Nicotinamide adenine dinucleotide - reduced + Ammonium  (cytosol)
   Genes: k141_1085_81 or (k141_1085_81 and k141_372_56)

11. Methylenetetrahydrofolate dehydrogenase  NAD (MTHFD2i), EC 1.5.1.15
   5,10-Methylenetetrahydrofolate + Nicotinamide adenine dinucleotide -> 5,10-Methenyltetrahydrofolate + Nicotinamide adenine dinucleotide - reduced  (cytosol)
   Genes: k141_1085_120 or k141_1140_43

12. 5 10 methylenetetrahydrofolatereductase  NADPH (MTHFR3), EC 1.5.1.20
   2 H+ + 5,10-Methylenetetrahydrofolate + Nicotinamide adenine dinucleotide phosphate - reduced -> 5-Methyltetrahydrofolate + Nicotinamide adenine dinucleotide phosphate  (cytosol)
   Genes: k141_1148_54

Genes: k141_1081_1, k141_376_10, k141_1319_88, k141_1140_43, k141_979_51, k141_1139_63, k141_1366_2, k141_795_19, k141_1085_81, k141_372_56, k141_1085_120, k141_1148_54, k141_372_38